Cardiolipin Biosynthesis CL(i-14:0/i-15:0/i-21:0/i-20:0) (SMP0062915, PW063874)

Organism: Homo sapiens
Category: Disease

Summary:
Cardiolipin (CL) is an important component of the inner mitochondrial membrane where it constitutes about 20% of the total lipid composition. It is essential for the optimal function of numerous enzymes that are involved in mitochondrial energy metabolism. (Wikipedia) Cardiolipin biosynthesis occurs mainly in the mitochondria, but there also exists an alternative synthesis route for CDP-diacylglycerol that takes place in the endoplasmic reticulum. This second route may supplement this pathway. All membrane-localized enzymes are coloured dark green in the image. First, dihydroxyacetone phosphate (or glycerone phosphate) from glycolysis is used by the cytosolic enzyme glycerol-3-phosphate dehydrogenase [NAD(+)] to synthesize sn-glycerol 3-phosphate. Second, the mitochondrial outer membrane enzyme glycerol-3-phosphate acyltransferase esterifies an acyl-group to the sn-1 position of sn-glycerol 3-phosphate to form 1-acyl-sn-glycerol 3-phosphate (lysophosphatidic acid or LPA). Third, the enzyme 1-acyl-sn-glycerol-3-phosphate acyltransferase converts LPA into phosphatidic acid (PA or 1,2-diacyl-sn-glycerol 3-phosphate) by esterifying an acyl-group to the sn-2 position of the glycerol backbone. PA is then transferred to the inner mitochondrial membrane to continue cardiolipin synthesis. Fourth, magnesium-dependent phosphatidate cytidylyltransferase catalyzes the conversion of PA into CDP-diacylglycerol. Fifth, CDP-diacylglycerol--glycerol-3-phosphate 3-phosphatidyltransferase synthesizes phosphatidylglycerophosphate (PGP). Sixth, phosphatidylglycerophosphatase and protein-tyrosine phosphatase dephosphorylates PGP to form phosphatidylglycerol (PG). Last, cardiolipin synthase catalyzes the synthesis of cardiolipin by transferring a phosphatidyl group from a second CDP-diacylglycerol to PG. It requires a divalent metal cation cofactor. Newly synthesized cardiolipins undergo remodeling, a process carried out by the enzyme tafazzin. A mutated tafazzin gene disrupts this post-synthetic remodeling and causes Barth syndrome (BTHS), an X-linked human disease (PMID: 16973164). BTHS patients seem to lack acyl specificity and consequently, many potential cardiolipin species can exist (PMID: 16226238).

Reactions:
1. NADH + Dihydroxyacetone phosphate + Hydrogen Ion => NAD + Glycerol 3-phosphate; catalysed by Glycerol-3-phosphate dehydrogenase [NAD(+)], cytoplasmic (GPD1)
2. Isotetradecanoyl-CoA + Glycerol 3-phosphate => Coenzyme A + LPA(i-14:0/0:0); catalysed by Glycerol-3-phosphate acyltransferase 1, mitochondrial (GPAM)
3. LPA(i-14:0/0:0) + Isopentadecanoyl-CoA => Coenzyme A + PA(i-14:0/i-15:0); catalysed by 1-acyl-sn-glycerol-3-phosphate acyltransferase epsilon (AGPAT5)
4. Cytidine triphosphate + PA(i-14:0/i-15:0) => CDP-DG(i-14:0/i-15:0) + Pyrophosphate; catalysed by Phosphatidate cytidylyltransferase 2 (CDS2); EC 2.7.7.41
5. CDP-DG(i-14:0/i-15:0) + Glycerol 3-phosphate => PGP(i-14:0/i-15:0) + Cytidine monophosphate; catalysed by CDP-diacylglycerol--glycerol-3-phosphate 3-phosphatidyltransferase, mitochondrial (PGS1); EC 2.7.8.5
6. PGP(i-14:0/i-15:0) + Water => PG(i-14:0/i-15:0) + Phosphate; catalysed by Phosphatidylglycerophosphatase and protein-tyrosine phosphatase 1 (PTPMT1)
7. CDP-DG(i-21:0/i-20:0) + PG(i-14:0/i-15:0) => Cytidine monophosphate + CL(i-14:0/i-15:0/i-21:0/i-20:0); catalysed by Cardiolipin synthase (CRLS1)

Linked pathways:
Glycolysis via Dihydroxyacetone phosphate

Proteins:
Phosphatidate cytidylyltransferase 2 (CDS2, O95674); Cardiolipin synthase (CRLS1, Q9UJA2); CDP-diacylglycerol--glycerol-3-phosphate 3-phosphatidyltransferase, mitochondrial (PGS1, Q32NB8); Glycerol-3-phosphate acyltransferase 1, mitochondrial (GPAM, Q9HCL2); Glycerol-3-phosphate dehydrogenase [NAD(+)], cytoplasmic (GPD1, P21695); Phosphatidylglycerophosphatase and protein-tyrosine phosphatase 1 (PTPMT1, Q8WUK0); 1-acyl-sn-glycerol-3-phosphate acyltransferase epsilon (AGPAT5, Q9NUQ2)

Metabolites:
CDP-DG(i-14:0/i-15:0); CDP-DG(i-21:0/i-20:0); CL(i-14:0/i-15:0/i-21:0/i-20:0); Coenzyme A; Cytidine monophosphate; Cytidine triphosphate; Dihydroxyacetone phosphate; Glycerol 3-phosphate; Hydrogen Ion; Isopentadecanoyl-CoA; Isotetradecanoyl-CoA; LPA(i-14:0/0:0); NAD; NADH; PA(i-14:0/i-15:0); PG(i-14:0/i-15:0); PGP(i-14:0/i-15:0); Phosphate; Pyrophosphate; Water

References:
PMID 16678169, PMID 21173190, PMID 22409430, PMID 18238778, PMID 16460752, PMID 24549054, PMID 7772607, PMID 14702039, PMID 17974005